A KEGG organism pathway
Organism: Pandoraea pnomenusa 3kgm (Prokaryotes > Bacteria > Betaproteobacteria > Pandoraea)
The steps and any description are KEGG's general ones. This genome's genes are matched to them by orthology.

Genes:
  U875_24160: flagellar hook-basal body protein FliE [K02408]
  U875_24155: flagellar M-ring protein FliF [K02409]
  fliG (U875_24150): flagellar motor switch protein G [K02410]
  U875_24145: hypothetical protein [K02411]
  U875_24140: ATP synthase [K02412; EC 7.4.2.8]
  U875_24135: flagellar export protein FliJ [K02413]
  U875_24125: flagellar basal body protein FliL [K02415]
  fliM (U875_24120): flagellar motor switch protein FliM [K02416]
  U875_24115: flagellar motor switch protein FliN [K02417]
  fliP (U875_24105): flagellar biosynthesis protein flip [K02419]
  U875_24100: flagellar biosynthetic protein FliQ [K02420]
  U875_24095: flagellar biosynthesis protein FliR [K02421]
  U875_24000: flagellar biosynthesis protein FlhA [K02400]
  U875_23995: flagellar biosynthesis protein FlhB [K02401]
  U875_24040: flagellar basal-body rod protein FlgB [K02387]
  flgC (U875_24045): flagellar basal body rod protein FlgC [K02388]
  flgD (U875_24050): flagellar basal body rod modification protein [K02389]
  flgE (U875_24055): flagellar hook protein FlgE [K02390]
  flgF (U875_24060): flagellar basal body rod protein FlgF [K02391]
  flgG (U875_24065): flagellar basal body rod protein FlgG [K02392]
  U875_24070: flagellar L-ring protein FlgH [K02393]
  U875_24075: flagellar P-ring protein FlgI [K02394]
  flgJ (U875_24080): flagellar rod assembly protein FlgJ [K02395]
  U875_24085: hypothetical protein [K02396]
  U875_24090: hypothetical protein [K02397]
  U875_24190: hypothetical protein [K02406]
  U875_24185: hypothetical protein [K02407]
  U875_24180: flagellar biosynthesis protein FliS [K02422]
  U875_24175: hypothetical protein [K02423]
  U875_23930: flagellar motor protein MotA [K02556]
  motB (U875_23935): flagellar motor protein MotB [K02557]
  U875_24030: hypothetical protein [K02398]
  U875_24025: hypothetical protein [K02399]
  U875_14325: cysteine ABC transporter substrate-binding protein [K02424]
  U875_08055: RNA polymerase sigma factor RpoD [K03086]
  U875_23920: transcriptional regulator [K02403]
  U875_23925: transcriptional regulator [K02402]
  U875_20910: RNA polymerase subunit sigma-54 [K03092]
  U875_24015: RNA polymerase sigma70 [K02405]

Name of this pathway: Flagellar assembly - Pandoraea pnomenusa 3kgm
KEGG pathway ppk02040
Class: Cellular Processes > Cell motility

Related pathways:
  Bacterial chemotaxis; Bacterial secretion system
